Nucleotide salvage pathway in Dolosigranulum pigrum KPL1931 CDC4294 98
Subsystem of AGORA2 Dolosigranulum pigrum KPL1931 CDC4294 98, a genome-scale metabolic model of Dolosigranulum pigrum KPL1931 CDC4294 98, version 2.01. It holds 4 reactions and 3 genes.

reaction | equation | compartment | EC | gene rule | PMID
ADPT: Adenine Phosphoribosyltransferase | Adenine + 5-Phospho-alpha-D-ribose 1-diphosphate → AMP + Diphosphate | cytosol | 2.4.2.7, 2.4.2.8 | B8A44_RS05200 | -
GUAPRT: Guanine Phosphoribosyltransferase | Guanine + 5-Phospho-alpha-D-ribose 1-diphosphate → GMP + Diphosphate | cytosol | 2.4.2.22, 2.4.2.7, 2.4.2.8 | B8A44_RS07430 | -
HXPRT: Hypoxanthine Phosphoribosyltransferase (Hypoxanthine) | Hypoxanthine + 5-Phospho-alpha-D-ribose 1-diphosphate → IMP + Diphosphate | cytosol | 2.4.2.8 | B8A44_RS07430 | -
UPPRT: uracil phosphoribosyltransferase | 5-Phospho-alpha-D-ribose 1-diphosphate + uracil → Diphosphate + UMP | cytosol | 2.4.2.9 | B8A44_RS00555 and unknown gene | -